A KEGG organism pathway
Organism: Streptomyces sp. S1D4-11 (Prokaryotes > Bacteria > Actinomycetota > Streptomyces)
Projected from a reference pathway through KEGG orthologs, so not all of it need apply to this organism.

[Reaction sequence 1]
(1) L-Proline => (S)-1-Pyrroline-5-carboxylate. L-Proline + Quinone <=> (S)-1-Pyrroline-5-carboxylate + Hydroquinone (R01253, EC 1.5.5.2). Catalysed by proline dehydrogenase: HEP87_36265.
(2) (S)-1-Pyrroline-5-carboxylate <=> L-Glutamate 5-semialdehyde. L-Glutamate 5-semialdehyde <=> (S)-1-Pyrroline-5-carboxylate + H2O (R03314). Non-enzymatic.
(3) L-Glutamate 5-semialdehyde => L-Glutamate. L-Glutamate 5-semialdehyde + NADP+ + H2O <=> L-Glutamate + NADPH + H+ (R13148, EC 1.2.1.88). Catalysed by 1-pyrroline-5-carboxylate dehydrogenase: pruA (HEP87_36270).

[Reaction sequence 2 (genes listed for only part of it)]
(1) L-Arginine => L-Ornithine. L-Arginine + H2O <=> L-Ornithine + Urea (R00551, EC 3.5.3.1). Catalysed by arginase: HEP87_54360. Alternatively: L-Arginine + 2 H2O <=> L-Ornithine + CO2 + 2 Ammonia (R13308, EC 3.5.3.27). Catalysed by arginine dihydrolase: ddaH (HEP87_10395).
(2) L-Ornithine => Putrescine. Reaction R00670. No gene is listed for this step.

[Reaction sequence 3 (genes listed for only part of it)]
(1) L-Glutamate => L-Glutamyl 5-phosphate. ATP + L-Glutamate <=> ADP + L-Glutamyl 5-phosphate (R00239, EC 2.7.2.11). Catalysed by glutamate 5-kinase: proB (HEP87_19965).
(2) L-Glutamyl 5-phosphate => L-Glutamate 5-semialdehyde. L-Glutamate 5-semialdehyde + Orthophosphate + NADP+ <=> L-Glutamyl 5-phosphate + NADPH + H+ (R03313, EC 1.2.1.41). Catalysed by glutamate-5-semialdehyde dehydrogenase: HEP87_19955.
(3) L-Glutamate 5-semialdehyde <=> (S)-1-Pyrroline-5-carboxylate. L-Glutamate 5-semialdehyde <=> (S)-1-Pyrroline-5-carboxylate + H2O (R03314). Non-enzymatic.
(4) (S)-1-Pyrroline-5-carboxylate <=> L-Proline. Reaction R01251. No gene is listed for this step.

[Further reactions]
* N4-Acetylaminobutanal => 4-Acetamidobutanoate. N4-Acetylaminobutanal + NAD+ + H2O <=> 4-Acetamidobutanoate + NADH + H+ (R05050, EC 1.2.1.3). Catalysed by aldehyde dehydrogenase (NAD+): HEP87_01225, HEP87_07090, HEP87_13985, HEP87_18085, HEP87_30015, HEP87_33030, HEP87_55215.
* L-Ornithine <=> L-Glutamate 5-semialdehyde. L-Ornithine + 2-Oxoglutarate <=> L-Glutamate 5-semialdehyde + L-Glutamate (R00667, EC 2.6.1.13). Catalysed by ornithine--oxo-acid transaminase: rocD (HEP87_10400), rocD (HEP87_32520), HEP87_44935.
* N(omega)-Hydroxyarginine => Nitric oxide. 2 N(omega)-Hydroxyarginine + Reduced flavodoxin + 2 Oxygen <=> 2 L-Citrulline + 2 Nitric oxide + Oxidized flavodoxin + 2 H2O (R11713, EC 1.14.14.47). Catalysed by nitric-oxide synthase, bacterial: HEP87_09675.
* 4-Guanidinobutanamide => 4-Guanidinobutanoate. 4-Guanidinobutanamide + H2O <=> 4-Guanidinobutanoate + Ammonia (R03180, EC 3.5.1.4). Catalysed by amidase: HEP87_39640, HEP87_43485, HEP87_46195.
* L-Arginine => N(omega)-Hydroxyarginine. 2 L-Arginine + 2 Reduced flavodoxin + 2 Oxygen <=> 2 N(omega)-Hydroxyarginine + 2 Oxidized flavodoxin + 2 H2O (R11712, EC 1.14.14.47). Catalysed by nitric-oxide synthase, bacterial: HEP87_09675.
* Agmatine => N-Carbamoylputrescine. Agmatine + H2O <=> N-Carbamoylputrescine + Ammonia (R01416, EC 3.5.3.12). Catalysed by agmatine deiminase: HEP87_36345.
* 4-Aminobutyraldehyde => 4-Aminobutanoate. 4-Aminobutyraldehyde + NADP+ + H2O <=> 4-Aminobutanoate + NADPH + H+ (R01986, EC 1.2.1.3). Catalysed by aldehyde dehydrogenase (NAD+): HEP87_01225, HEP87_07090, HEP87_13985, HEP87_18085, HEP87_30015, HEP87_33030, HEP87_55215.
* 4-Aminobutyraldehyde => 4-Aminobutanoate. 4-Aminobutyraldehyde + NAD+ + H2O <=> 4-Aminobutanoate + NADH + H+ (R02549, EC 1.2.1.3). Catalysed by aldehyde dehydrogenase (NAD+): HEP87_01225, HEP87_07090, HEP87_13985, HEP87_18085, HEP87_30015, HEP87_33030, HEP87_55215.
* Putrescine => N-Acetylputrescine. Acetyl-CoA + Putrescine <=> CoA + N-Acetylputrescine (R01154, EC 2.3.1.57). Catalysed by diamine N-acetyltransferase: HEP87_29490.
* Putrescine => 4-Aminobutyraldehyde. Putrescine + 2-Oxoglutarate <=> 4-Aminobutyraldehyde + L-Glutamate (R01155, EC 2.6.1.82). Catalysed by putrescine aminotransferase: HEP87_45225.
* Creatinine => N-Methylhydantoin. Creatinine + H2O <=> N-Methylhydantoin + Ammonia (R02922, EC 3.5.4.21). Catalysed by cytosine/creatinine deaminase: HEP87_30805.
* L-Glutamate 5-semialdehyde => L-Glutamate. L-Glutamate 5-semialdehyde + NAD+ + H2O <=> L-Glutamate + NADH + H+ (R00245, EC 1.2.1.88). Catalysed by 1-pyrroline-5-carboxylate dehydrogenase: pruA.
* (S)-1-Pyrroline-5-carboxylate => L-Glutamate. (S)-1-Pyrroline-5-carboxylate + NAD+ + 2 H2O <=> L-Glutamate + NADH + H+ (R00707, EC 1.2.1.88). Catalysed by 1-pyrroline-5-carboxylate dehydrogenase: pruA.
* L-4-Hydroxyglutamate semialdehyde => L-erythro-4-Hydroxyglutamate. L-erythro-4-Hydroxyglutamate + NADH + H+ <=> L-4-Hydroxyglutamate semialdehyde + NAD+ + H2O (R05051, EC 1.2.1.88). Catalysed by 1-pyrroline-5-carboxylate dehydrogenase: pruA.
* L-erythro-4-Hydroxyglutamate => (4R)-4-Hydroxy-2-oxoglutarate. L-erythro-4-Hydroxyglutamate + 2-Oxoglutarate <=> (4R)-4-Hydroxy-2-oxoglutarate + L-Glutamate (R05052, EC 2.6.1.1). Catalysed by aspartate aminotransferase: HEP87_31415, HEP87_48160.
* L-1-Pyrroline-3-hydroxy-5-carboxylate => L-erythro-4-Hydroxyglutamate. L-1-Pyrroline-3-hydroxy-5-carboxylate + NAD+ + 2 H2O <=> L-erythro-4-Hydroxyglutamate + NADH + H+ (R04444, EC 1.2.1.88). Catalysed by 1-pyrroline-5-carboxylate dehydrogenase: pruA.
* L-1-Pyrroline-3-hydroxy-5-carboxylate => L-erythro-4-Hydroxyglutamate. L-1-Pyrroline-3-hydroxy-5-carboxylate + NADP+ + 2 H2O <=> L-erythro-4-Hydroxyglutamate + NADPH + H+ (R04445, EC 1.2.1.88). Catalysed by 1-pyrroline-5-carboxylate dehydrogenase: pruA.
* L-Proline <=> D-Proline (R01255, EC 5.1.1.4). Catalysed by proline racemase: HEP87_44375.
* Peptide => L-Proline. Peptide + H2O <=> L-Proline + Peptide (R00135, EC 3.4.11.5). Catalysed by proline iminopeptidase: pip (HEP87_15835).

[Other genes on the map]
* speB (HEP87_21110): (GenBank) agmatinase [K25365; EC 3.5.3.7, 3.5.3.10]
* HEP87_44045

This pathway is Arginine and proline metabolism - Streptomyces sp. S1D4-11.
KEGG pathway stsd00330
Class: Metabolism > Amino acid metabolism

[Modules complete in this genome]
* Proline degradation, proline => glutamate (M00970)
